Organism: Helicobacter pylori P12
Category: Metabolite Pathway / Metabolic
Propagated by homology from SMP0001901

## Description
Pseudouridine is phosphorylated by interacting with atp and a psuK resulting in the release of an ADP, a hydrogen ion and a pseudouridine 5'-phosphate. The latter compound then reacts with water through a pseudouridine 5'-phosphate glycosidase resulting in the release of a uracil and D-ribofuranose 5-phosphate

Pathway: Purine Degradation (SMP0453565)